Limonene and pinene degradation in Pseudomonas putida ND6
Subsystem of Path2Models BMID000000142059, a genome-scale metabolic model of Pseudomonas putida ND6. It holds 3 reactions and 7 genes.
The model assigns no subsystems; reactions are grouped by the KEGG pathway of their KEGG reaction, so a group may be only a fragment of its pathway. Arrows are two-way because the pipeline did not curate directions.

- H2O + perillyl aldehyde + NAD(+) ⇌ 2 H(+) + NADH(2-) + perillate in the intracellular. Aldehyde:NAD+ oxidoreductase (EC 1.2.1.3), encoded by YSA_04641 or YSA_09693. KEGG R06366.
- 3-Hydroxy-2,6-dimethyl-5-methylene-heptanoyl-CoA ⇌ trans-2-Methyl-5-isopropylhexa-2,5-dienoyl-CoA + H2O in the intracellular. trans-2-Methyl-5-isopropylhexa-2,5-dienoyl-CoA hydro-lyase (EC 4.2.1.17), encoded by YSA_01349 or YSA_01503 or YSA_02060 or YSA_08722 or YSA_10797. KEGG R06412.
- 3-Hydroxy-2,6-dimethyl-5-methylene-heptanoyl-CoA ⇌ cis-2-Methyl-5-isopropylhexa-2,5-dienoyl-CoA + H2O in the intracellular. cis-2-Methyl-5-isopropylhexa-2,5-dienoyl-CoA hydro-lyase (EC 4.2.1.17), encoded by YSA_01349 or YSA_01503 or YSA_02060 or YSA_08722 or YSA_10797. KEGG R06411.